AGORA2 Campylobacter jejuni subsp jejuni 04197: Fatty acid synthesis
Organism: Campylobacter jejuni subsp jejuni 04197
109 reactions and 8 genes.

reaction | equation | compartment | EC | gene rule | PMID
2-methylpropionyl-ACPmalonyl-[acyl-carrier-protein] C-acyltransferase (decarboxylating) | 2-methylpropionyl-ACP,isobutyryl-ACP + H+ + Malonyl-[acyl-carrier protein] → 4-methyl-3-oxo-pentanoyl-ACP + acyl carrier protein + CO2 | cytosol | 2.3.1.41 | (CJMHH4_RS07825 or CJMHH4_RS00940) and CJMHH4_RS01630 | -
4-methyl-3-oxo-pentanoyl-ACPNADP+ oxidoreductase | 4-methyl-3-oxo-pentanoyl-ACP + H+ + NADPH ⇌ 4-methyl-3-hydroxy-pentanoyl-ACP + NADP+ | cytosol | 1.1.1.100 | CJMHH4_RS01665 or CJMHH4_RS07965 | -
acyl-[acyl-carrier-protein] synthetase  (n-C12:0) | acyl carrier protein + ATP + laurate → AMP + Dodecanoyl-ACP (n-C12:0ACP) + Diphosphate | cytosol | 6.2.1.20 | - | -
3-oxoacyl-[acyl-carrier-protein] synthase (n-C14:0) | Dodecanoyl-ACP (n-C12:0ACP) + H+ + Malonyl-[acyl-carrier protein] → 3-Oxotetradecanoyl-[acyl-carrier protein] + acyl carrier protein + CO2 | cytosol | 2.3.1.41 | (CJMHH4_RS07825 or CJMHH4_RS00940) and CJMHH4_RS01630 | -
3-oxoacyl-[acyl-carrier-protein] reductase (n-C14:0) | 3-Oxotetradecanoyl-[acyl-carrier protein] + H+ + NADPH ⇌ (R)-3-Hydroxytetradecanoyl-[acyl-carrier protein] + NADP+ | cytosol | 1.1.1.100 | (CJMHH4_RS07965 or CJMHH4_RS01665) or WP_002858551.1 | -
3-hydroxyacyl-[acyl-carrier-protein] dehydratase (n-C14:0) | (R)-3-Hydroxytetradecanoyl-[acyl-carrier protein] → H2O + trans-Tetradec-2-enoyl-[acyl-carrier protein] | cytosol | 4.2.1.59 | - | -
enoyl-[acyl-carrier-protein] reductase (NADH) (n-C14:0) | H+ + NADH + trans-Tetradec-2-enoyl-[acyl-carrier protein] → Myristoyl-ACP (n-C14:0ACP) + NAD+ | cytosol | 1.3.1.9 | CJMHH4_RS06325 | -
3-oxoacyl-[acyl-carrier-protein] synthase (n-C16:0) | H+ + Malonyl-[acyl-carrier protein] + Myristoyl-ACP (n-C14:0ACP) → 3-Oxohexadecanoyl-[acyl-carrier protein] + acyl carrier protein + CO2 | cytosol | 2.3.1.41 | CJMHH4_RS01630 and (CJMHH4_RS00940 or CJMHH4_RS07825) | -
3-oxoacyl-[acyl-carrier-protein] reductase (n-C16:0) | 3-Oxohexadecanoyl-[acyl-carrier protein] + H+ + NADPH ⇌ R-3-hydroxypalmitoyl-[acyl-carrier protein] + NADP+ | cytosol | 1.1.1.100 | (CJMHH4_RS07965 or CJMHH4_RS01665) or WP_002858551.1 | -
3-methylbutanoyl-ACPmalonyl-[acyl-carrier-protein] C-acyltransferase (decarboxylating) | 3-methylbutanoyl-ACP,isovaleryl-ACP + H+ + Malonyl-[acyl-carrier protein] → 5-methyl-3-oxo-hexanoyl-ACP + acyl carrier protein + CO2 | cytosol | 2.3.1.41 | CJMHH4_RS01630 and (CJMHH4_RS07825 or CJMHH4_RS00940) | -
5-methyl-3-oxo-hexanoyl-ACPNADP+ oxidoreductase | 5-methyl-3-oxo-hexanoyl-ACP + H+ + NADPH ⇌ 5-methyl-3-hydroxy-hexanoyl-ACP + NADP+ | cytosol | 1.1.1.100 | CJMHH4_RS01665 or CJMHH4_RS07965 | -
5-methyl-3-hydroxy-hexanoyl-ACP hydro-lyase | 5-methyl-3-hydroxy-hexanoyl-ACP → 5-methyl-trans-hex-2-enoyl-ACP + H2O | cytosol | 4.2.1.59 | - | -
5-methyl-trans-hex-2-enoyl-ACPNAD+ oxidoreductase (A-specific) | 5-methyl-trans-hex-2-enoyl-ACP + H+ + NADH → 5-methyl-hexanoyl-ACP + NAD+ | cytosol | 1.3.1.9 | CJMHH4_RS06325 | -
5-methyl-hexanoyl-ACPmalonyl-[acyl-carrier-protein] C-acyltransferase (decarboxylating) | 5-methyl-hexanoyl-ACP + H+ + Malonyl-[acyl-carrier protein] → 7-methyl-3-oxo-octanoyl-ACP + acyl carrier protein + CO2 | cytosol | 2.3.1.41 | (CJMHH4_RS00940 or CJMHH4_RS07825) and CJMHH4_RS01630 | -
7-methyl-3-oxo-octanoyl-ACPNADP+ oxidoreductase | 7-methyl-3-oxo-octanoyl-ACP + H+ + NADPH ⇌ 7-methyl-3-hydroxy-octanoyl-ACP + NADP+ | cytosol | 1.1.1.100 | CJMHH4_RS01665 or CJMHH4_RS07965 | -
7-methyl-3-hydroxy-octanoyl-ACP hydro-lyase | 7-methyl-3-hydroxy-octanoyl-ACP → 7-methyl-trans-oct-2-enoyl-ACP + H2O | cytosol | 4.2.1.59 | - | -
7-methyl-trans-oct-2-enoyl-ACPNAD+ oxidoreductase (A-specific) | 7-methyl-trans-oct-2-enoyl-ACP + H+ + NADH → 7-methyl-octanoyl-ACP + NAD+ | cytosol | 1.3.1.9 | CJMHH4_RS06325 | -
7-methyl-octanoyl-ACPmalonyl-[acyl-carrier-protein] C-acyltransferase (decarboxylating) | 7-methyl-octanoyl-ACP + H+ + Malonyl-[acyl-carrier protein] → 9-methyl-3-oxo-decanoyl-ACP + acyl carrier protein + CO2 | cytosol | 2.3.1.41 | (CJMHH4_RS07825 or CJMHH4_RS00940) and CJMHH4_RS01630 | -
9-methyl-3-oxo-decanoyl-ACPNADP+ oxidoreductase | 9-methyl-3-oxo-decanoyl-ACP + H+ + NADPH ⇌ 9-methyl-3-hydroxy-decanoyl-ACP + NADP+ | cytosol | 1.1.1.100 | CJMHH4_RS01665 or CJMHH4_RS07965 | -
9-methyl-3-hydroxy-decanoyl-ACP hydro-lyase | 9-methyl-3-hydroxy-decanoyl-ACP → 9-methyl-trans-dec-2-enoyl-ACP + H2O | cytosol | 4.2.1.59 | - | -
9-methyl-trans-dec-2-enoyl-ACPNAD+ oxidoreductase (A-specific) | 9-methyl-trans-dec-2-enoyl-ACP + H+ + NADH → 9-methyl-decanoyl-ACP + NAD+ | cytosol | 1.3.1.9 | CJMHH4_RS06325 | -
9-methyl-decanoyl-ACPmalonyl-[acyl-carrier-protein] C-acyltransferase (decarboxylating) | 9-methyl-decanoyl-ACP + H+ + Malonyl-[acyl-carrier protein] → 11-methyl-3-oxo-dodecanoyl-ACP + acyl carrier protein + CO2 | cytosol | 2.3.1.41 | CJMHH4_RS01630 and (CJMHH4_RS07825 or CJMHH4_RS00940) | -
11-methyl-3-oxo-dodecanoyl-ACPNADP+ oxidoreductase | 11-methyl-3-oxo-dodecanoyl-ACP + H+ + NADPH ⇌ 11-methyl-3-hydroxy-dodecanoyl-ACP + NADP+ | cytosol | 1.1.1.100 | CJMHH4_RS07965 or CJMHH4_RS01665 | -
11-methyl-3-hydroxy-dodecanoyl-ACP hydro-lyase | 11-methyl-3-hydroxy-dodecanoyl-ACP → 11-methyl-trans-dodec-2-enoyl-ACP + H2O | cytosol | 4.2.1.59 | - | -
11-methyl-trans-dodec-2-enoyl-ACPNAD+ oxidoreductase (A-specific) | 11-methyl-trans-dodec-2-enoyl-ACP + H+ + NADH → 11-methyl-dodecanoyl-ACP + NAD+ | cytosol | 1.3.1.9 | CJMHH4_RS06325 | -
11-methyl-dodecanoyl-ACPmalonyl-[acyl-carrier-protein] C-acyltransferase (decarboxylating) | 11-methyl-dodecanoyl-ACP + H+ + Malonyl-[acyl-carrier protein] → 13-methyl-3-oxo-tetra-decanoyl-ACP + acyl carrier protein + CO2 | cytosol | 2.3.1.41 | (CJMHH4_RS00940 or CJMHH4_RS07825) and CJMHH4_RS01630 | -
13-methyl-3-oxo-tetra-decanoyl-ACPNADP+ oxidoreductase | 13-methyl-3-oxo-tetra-decanoyl-ACP + H+ + NADPH ⇌ 13-methyl-3-hydroxy-tetra-decanoyl-ACP + NADP+ | cytosol | 1.1.1.100 | CJMHH4_RS07965 or CJMHH4_RS01665 | -
13-methyl-3-hydroxy-tetra-decanoyl-ACP hydro-lyase | 13-methyl-3-hydroxy-tetra-decanoyl-ACP → 13-methyl-trans-tetra-dec-2-enoyl-ACP + H2O | cytosol | 4.2.1.59 | - | -
13-methyl-trans-tetra-dec-2-enoyl-ACPNAD+ oxidoreductase (A-specific) | 13-methyl-trans-tetra-dec-2-enoyl-ACP + H+ + NADH → 13-methyl-tetra-decanoyl-ACP + NAD+ | cytosol | 1.3.1.9 | CJMHH4_RS06325 | -
13-methyl-tetra-decanoyl-ACPmalonyl-[acyl-carrier-protein] C-acyltransferase (decarboxylating) | 13-methyl-tetra-decanoyl-ACP + H+ + Malonyl-[acyl-carrier protein] → 15-methyl-3-oxo-hexa-decanoyl-ACP + acyl carrier protein + CO2 | cytosol | 2.3.1.41 | CJMHH4_RS01630 and (CJMHH4_RS07825 or CJMHH4_RS00940) | -
15-methyl-3-oxo-hexa-decanoyl-ACPNADP+ oxidoreductase | 15-methyl-3-oxo-hexa-decanoyl-ACP + H+ + NADPH ⇌ 15-methyl-3-hydroxy-hexa-decanoyl-ACP + NADP+ | cytosol | 1.1.1.100 | CJMHH4_RS01665 or CJMHH4_RS07965 | -
15-methyl-3-hydroxy-hexa-decanoyl-ACP hydro-lyase | 15-methyl-3-hydroxy-hexa-decanoyl-ACP → 15-methyl-trans-hexa-dec-2-enoyl-ACP + H2O | cytosol | 4.2.1.59 | - | -
15-methyl-trans-hexa-dec-2-enoyl-ACPNAD+ oxidoreductase (A-specific) | 15-methyl-trans-hexa-dec-2-enoyl-ACP + H+ + NADH → 15-methyl-hexa-decanoyl-ACP + NAD+ | cytosol | 1.3.1.9 | CJMHH4_RS06325 | -
4-methyl-3-oxo-hexanoyl-ACPmalonyl-[acyl-carrier-protein] C-acyltransferase (decarboxylating) | 2-methylbutanoyl-ACP,2-methylbutyryl-ACP + H+ + Malonyl-[acyl-carrier protein] → 4-methyl-3-oxo-hexanoyl-ACP + acyl carrier protein + CO2 | cytosol | 2.3.1.41 | CJMHH4_RS01630 and (CJMHH4_RS07825 or CJMHH4_RS00940) | -
4-methyl-3-oxo-hexanoyl-ACPNADP+ oxidoreductase | 4-methyl-3-oxo-hexanoyl-ACP + H+ + NADPH ⇌ 4-methyl-3-hydroxy-hexanoyl-ACP + NADP+ | cytosol | 1.1.1.100 | CJMHH4_RS01665 or CJMHH4_RS07965 | -
4-methyl-3-hydroxy-hexanoyl-ACP hydro-lyase | 4-methyl-3-hydroxy-hexanoyl-ACP → 4-methyl-trans-hex-2-enoyl-ACP + H2O | cytosol | 4.2.1.59 | - | -
4-methyl-trans-hex-2-enoyl-ACPNAD+ oxidoreductase (A-specific) | 4-methyl-trans-hex-2-enoyl-ACP + H+ + NADH → 4-methyl-hexanoyl-ACP + NAD+ | cytosol | 1.3.1.9 | CJMHH4_RS06325 | -
4-methyl-hexanoyl-ACPmalonyl-[acyl-carrier-protein] C-acyltransferase (decarboxylating) | 4-methyl-hexanoyl-ACP + H+ + Malonyl-[acyl-carrier protein] → 6-methyl-3-oxo-octanoyl-ACP + acyl carrier protein + CO2 | cytosol | 2.3.1.41 | CJMHH4_RS01630 and (CJMHH4_RS07825 or CJMHH4_RS00940) | -
6-methyl-3-oxo-octanoyl-ACPNADP+ oxidoreductase | 6-methyl-3-oxo-octanoyl-ACP + H+ + NADPH ⇌ 6-methyl-3-hydroxy-octanoyl-ACP + NADP+ | cytosol | 1.1.1.100 | CJMHH4_RS07965 or CJMHH4_RS01665 | -
6-methyl-3-hydroxy-octanoyl-ACP hydro-lyase | 6-methyl-3-hydroxy-octanoyl-ACP → 6-methyl-trans-oct-2-enoyl-ACP + H2O | cytosol | 4.2.1.59 | - | -
6-methyl-trans-oct-2-enoyl-ACPNAD+ oxidoreductase (A-specific) | 6-methyl-trans-oct-2-enoyl-ACP + H+ + NADH → 6-methyl-octanoyl-ACP + NAD+ | cytosol | 1.3.1.9 | CJMHH4_RS06325 | -
6-methyl-octanoyl-ACPmalonyl-[acyl-carrier-protein] C-acyltransferase (decarboxylating) | 6-methyl-octanoyl-ACP + H+ + Malonyl-[acyl-carrier protein] → 8-methyl-3-oxo-decanoyl-ACP + acyl carrier protein + CO2 | cytosol | 2.3.1.41 | CJMHH4_RS01630 and (CJMHH4_RS07825 or CJMHH4_RS00940) | -
8-methyl-3-oxo-decanoyl-ACPNADP+ oxidoreductase | 8-methyl-3-oxo-decanoyl-ACP + H+ + NADPH ⇌ 8-methyl-3-hydroxy-decanoyl-ACP + NADP+ | cytosol | 1.1.1.100 | CJMHH4_RS07965 or CJMHH4_RS01665 | -
8-methyl-3-hydroxy-decanoyl-ACP hydro-lyase | 8-methyl-3-hydroxy-decanoyl-ACP → 8-methyl-trans-dec-2-enoyl-ACP + H2O | cytosol | 4.2.1.59 | - | -
8-methyl-trans-dec-2-enoyl-ACPNAD+ oxidoreductase (A-specific) | 8-methyl-trans-dec-2-enoyl-ACP + H+ + NADH → 8-methyl-decanoyl-ACP + NAD+ | cytosol | 1.3.1.9 | CJMHH4_RS06325 | -
8-methyl-decanoyl-ACPmalonyl-[acyl-carrier-protein] C-acyltransferase (decarboxylating) | 8-methyl-decanoyl-ACP + H+ + Malonyl-[acyl-carrier protein] → 10-methyl-3-oxo-dodecanoyl-ACP + acyl carrier protein + CO2 | cytosol | 2.3.1.41 | CJMHH4_RS01630 and (CJMHH4_RS00940 or CJMHH4_RS07825) | -
10-methyl-3-oxo-dodecanoyl-ACPNADP+ oxidoreductase | 10-methyl-3-oxo-dodecanoyl-ACP + H+ + NADPH ⇌ 10-methyl-3-hydroxy-dodecanoyl-ACP + NADP+ | cytosol | 1.1.1.100 | CJMHH4_RS01665 or CJMHH4_RS07965 | -
10-methyl-3-hydroxy-dodecanoyl-ACP hydro-lyase | 10-methyl-3-hydroxy-dodecanoyl-ACP → 10-methyl-trans-dodec-2-enoyl-ACP + H2O | cytosol | 4.2.1.59 | - | -
10-methyl-trans-dodec-2-enoyl-ACPNAD+ oxidoreductase (A-specific) | 10-methyl-trans-dodec-2-enoyl-ACP + H+ + NADH → 10-methyl-dodecanoyl-ACP + NAD+ | cytosol | 1.3.1.9 | CJMHH4_RS06325 | -
10-methyl-dodecanoyl-ACPmalonyl-[acyl-carrier-protein] C-acyltransferase (decarboxylating) | 10-methyl-dodecanoyl-ACP + H+ + Malonyl-[acyl-carrier protein] → 12-methyl-3-oxo-tetra-decanoyl-ACP + acyl carrier protein + CO2 | cytosol | 2.3.1.41 | CJMHH4_RS01630 and (CJMHH4_RS00940 or CJMHH4_RS07825) | -
12-methyl-3-oxo-tetra-decanoyl-ACPNADP+ oxidoreductase | 12-methyl-3-oxo-tetra-decanoyl-ACP + H+ + NADPH ⇌ 12-methyl-3-hydroxy-tetra-decanoyl-ACP + NADP+ | cytosol | 1.1.1.100 | CJMHH4_RS07965 or CJMHH4_RS01665 | -
12-methyl-3-hydroxy-tetra-decanoyl-ACP hydro-lyase | 12-methyl-3-hydroxy-tetra-decanoyl-ACP → 12-methyl-trans-tetra-dec-2-enoyl-ACP + H2O | cytosol | 4.2.1.59 | - | -
12-methyl-trans-tetra-dec-2-enoyl-ACPNAD+ oxidoreductase (A-specific) | 12-methyl-trans-tetra-dec-2-enoyl-ACP + H+ + NADH → 12-methyl-tetra-decanoyl-ACP + NAD+ | cytosol | 1.3.1.9 | CJMHH4_RS06325 | -
12-methyl-tetra-decanoyl-ACPmalonyl-[acyl-carrier-protein] C-acyltransferase (decarboxylating) | 12-methyl-tetra-decanoyl-ACP + H+ + Malonyl-[acyl-carrier protein] → 14-methyl-3-oxo-hexa-decanoyl-ACP + acyl carrier protein + CO2 | cytosol | 2.3.1.41 | CJMHH4_RS01630 and (CJMHH4_RS00940 or CJMHH4_RS07825) | -
14-methyl-3-oxo-hexa-decanoyl-ACPNADP+ oxidoreductase | 14-methyl-3-oxo-hexa-decanoyl-ACP + H+ + NADPH ⇌ 14-methyl-3-hydroxy-hexa-decanoyl-ACP + NADP+ | cytosol | 1.1.1.100 | CJMHH4_RS07965 or CJMHH4_RS01665 | -
14-methyl-3-hydroxy-hexa-decanoyl-ACP hydro-lyase | 14-methyl-3-hydroxy-hexa-decanoyl-ACP → 14-methyl-trans-hexa-dec-2-enoyl-ACP + H2O | cytosol | 4.2.1.59 | - | -
14-methyl-trans-hexa-dec-2-enoyl-ACPNAD+ oxidoreductase (A-specific) | 14-methyl-trans-hexa-dec-2-enoyl-ACP + H+ + NADH → 14-methyl-hexa-decanoyl-ACP + NAD+ | cytosol | 1.3.1.9 | CJMHH4_RS06325 | -
10-methyl-trans-undec-2-enoyl-ACPNAD+ oxidoreductase (A-specific) | 10-methyl-trans-undec-2-enoyl-ACP + H+ + NADH → 10-methyl-undecanoyl-ACP + NAD+ | cytosol | 1.3.1.9 | CJMHH4_RS06325 | -
10-methyl-undecanoyl-ACPmalonyl-[acyl-carrier-protein] C-acyltransferase (decarboxylating) | 10-methyl-undecanoyl-ACP + H+ + Malonyl-[acyl-carrier protein] → 12-methyl-3-oxo-tridecanoyl-ACP + acyl carrier protein + CO2 | cytosol | 2.3.1.41 | (CJMHH4_RS00940 or CJMHH4_RS07825) and CJMHH4_RS01630 | -
12-methyl-3-oxo-tridecanoyl-ACPNADP+ oxidoreductase | 12-methyl-3-oxo-tridecanoyl-ACP + H+ + NADPH ⇌ 12-methyl-3-hydroxy-tridecanoyl-ACP + NADP+ | cytosol | 1.1.1.100 | CJMHH4_RS01665 or CJMHH4_RS07965 | -
12-methyl-trans-tridec-2-enoyl-ACPNAD+ oxidoreductase (A-specific) | 12-methyl-trans-tridec-2-enoyl-ACP + H+ + NADH → 12-methyl-tridecanoyl-ACP + NAD+ | cytosol | 1.3.1.9 | CJMHH4_RS06325 | -
12-methyl-tridecanoyl-ACPmalonyl-[acyl-carrier-protein] C-acyltransferase (decarboxylating) | 12-methyl-tridecanoyl-ACP + H+ + Malonyl-[acyl-carrier protein] → 14-methyl-3-oxo-pentadecanoyl-ACP + acyl carrier protein + CO2 | cytosol | 2.3.1.41 | (CJMHH4_RS07825 or CJMHH4_RS00940) and CJMHH4_RS01630 | -
14-methyl-3-oxo-pentadecanoyl-ACPNADP+ oxidoreductase | 14-methyl-3-oxo-pentadecanoyl-ACP + H+ + NADPH ⇌ 14-methyl-3-hydroxy-pentadecanoyl-ACP + NADP+ | cytosol | 1.1.1.100 | CJMHH4_RS07965 or CJMHH4_RS01665 | -
14-methyl-trans-pentadec-2-enoyl-ACPNAD+ oxidoreductase (A-specific) | 14-methyl-trans-pentadec-2-enoyl-ACP + H+ + NADH → 14-methyl-pentadecanoyl-ACP + NAD+ | cytosol | 1.3.1.9 | CJMHH4_RS06325 | -
enoyl-[acyl-carrier-protein] reductase (NADH) (n-C16:0) | H+ + NADH + trans-Hexadec-2-enoyl-[acyl-carrier protein] → NAD+ + Palmitoyl-ACP (n-C16:0ACP) | cytosol | 1.3.1.9 | CJMHH4_RS06325 | -
3-oxoacyl-[acyl-carrier-protein] synthase (n-C18:0) | H+ + Malonyl-[acyl-carrier protein] + Palmitoyl-ACP (n-C16:0ACP) → 3-Oxooctadecanoyl-[acyl-carrier protein] + acyl carrier protein + CO2 | cytosol | 2.3.1.41 | CJMHH4_RS01630 and (CJMHH4_RS00940 or CJMHH4_RS07825) | -
3-oxoacyl-[acyl-carrier-protein] reductase (n-C18:0) | 3-Oxooctadecanoyl-[acyl-carrier protein] + H+ + NADPH ⇌ (R)-3-Hydroxyoctadecanoyl-[acyl-carrier protein] + NADP+ | cytosol | 1.1.1.100 | CJMHH4_RS07965 or CJMHH4_RS01665 | -
enoyl-[acyl-carrier-protein] reductase (NADH) (n-C18:0) | H+ + NADH + trans-octadec-2-enoyl-[acyl-carrier protein] → NAD+ + Octadecanoyl-ACP (n-C18:0ACP) | cytosol | 1.3.1.9 | CJMHH4_RS06325 | -
4-methyl-trans-pent-2-enoyl-ACPNAD+ oxidoreductase (A-specific) | 4-methyl-trans-pent-2-enoyl-ACP + H+ + NADH → 4-methyl-pentanoyl-ACP + NAD+ | cytosol | 1.3.1.9 | CJMHH4_RS06325 | -
4-methyl-pentanoyl-ACPmalonyl-[acyl-carrier-protein] C-acyltransferase (decarboxylating) | 4-methyl-pentanoyl-ACP + H+ + Malonyl-[acyl-carrier protein] → 6-methyl-3-oxo-heptanoyl-ACP + acyl carrier protein + CO2 | cytosol | 2.3.1.41 | CJMHH4_RS01630 and (CJMHH4_RS07825 or CJMHH4_RS00940) | -
6-methyl-3-oxo-heptanoyl-ACPNADP+ oxidoreductase | 6-methyl-3-oxo-heptanoyl-ACP + H+ + NADPH ⇌ 6-methyl-3-hydroxy-heptanoyl-ACP + NADP+ | cytosol | 1.1.1.100 | CJMHH4_RS07965 or CJMHH4_RS01665 | -
6-methyl-trans-hept-2-enoyl-ACPNAD+ oxidoreductase (A-specific) | 6-methyl-trans-hept-2-enoyl-ACP + H+ + NADH → 6-methyl-heptanoyl-ACP + NAD+ | cytosol | 1.3.1.9 | CJMHH4_RS06325 | -
6-methyl-heptanoyl-ACPmalonyl-[acyl-carrier-protein] C-acyltransferase (decarboxylating) | 6-methyl-heptanoyl-ACP + H+ + Malonyl-[acyl-carrier protein] → 8-methyl-3-oxo-nonanoyl-ACP + acyl carrier protein + CO2 | cytosol | 2.3.1.41 | (CJMHH4_RS07825 or CJMHH4_RS00940) and CJMHH4_RS01630 | -
8-methyl-3-oxo-nonanoyl-ACPNADP+ oxidoreductase | 8-methyl-3-oxo-nonanoyl-ACP + H+ + NADPH ⇌ 8-methyl-3-hydroxy-nonanoyl-ACP + NADP+ | cytosol | 1.1.1.100 | CJMHH4_RS01665 or CJMHH4_RS07965 | -
8-methyl-trans-non-2-enoyl-ACPNAD+ oxidoreductase (A-specific) | 8-methyl-trans-non-2-enoyl-ACP + H+ + NADH → 8-methyl-nonanoyl-ACP + NAD+ | cytosol | 1.3.1.9 | CJMHH4_RS06325 | -
8-methyl-nonanoyl-ACPmalonyl-[acyl-carrier-protein] C-acyltransferase (decarboxylating) | 8-methyl-nonanoyl-ACP + H+ + Malonyl-[acyl-carrier protein] → 10-methyl-3-oxo-undecanoyl-ACP + acyl carrier protein + CO2 | cytosol | 2.3.1.41 | CJMHH4_RS01630 and (CJMHH4_RS07825 or CJMHH4_RS00940) | -
10-methyl-3-oxo-undecanoyl-ACPNADP+ oxidoreductase | 10-methyl-3-oxo-undecanoyl-ACP + H+ + NADPH ⇌ 10-methyl-3-hydroxy-undecanoyl-ACP + NADP+ | cytosol | 1.1.1.100 | CJMHH4_RS07965 or CJMHH4_RS01665 | -
Fatty-Acid- Coenzyme A Ligase (Tetradecanoate) | ATP + CoA + tetradecanoate (n-C14:0) → AMP + Diphosphate + Tetradecanoyl-CoA (n-C14:0CoA) | cytosol | 6.2.1.3 | - | -
3-hydroxyacyl-CoA dehydrogenase (acetoacetyl-CoA) | Acetoacetyl-CoA + H+ + NADH ⇌ (S)-3-hydroxybutanoyl-CoA(4-) + NAD+ | cytosol | 1.1.1.35 | (unknown gene and WP_002858316.1) or WP_002858316.1 | -
3-hydroxyacyl-CoA dehydrogenase (3-oxohexanoyl-CoA) | 3-Oxohexanoyl-CoA + H+ + NADH ⇌ (S)-3-Hydroxyhexanoyl-CoA + NAD+ | cytosol | 1.1.1.35 | (WP_002858316.1 and unknown gene) or WP_002858316.1 | -
3-hydroxyacyl-CoA dehydrogenase (3-oxooctanoyl-CoA) | 3-Oxooctanoyl-CoA + H+ + NADH ⇌ (S)-3-Hydroxyoctanoyl-CoA + NAD+ | cytosol | 1.1.1.35 | (unknown gene and WP_002858316.1) or WP_002858316.1 | -
3-hydroxyacyl-CoA dehydrogenase (3-oxodecanoyl-CoA) | 3-Oxodecanoyl-CoA + H+ + NADH ⇌ (S)-3-Hydroxydecanoyl-CoA + NAD+ | cytosol | 1.1.1.35 | (unknown gene and WP_002858316.1) or WP_002858316.1 | -
3-hydroxyacyl-CoA dehydrogenase (3-oxododecanoyl-CoA) | 3-Oxododecanoyl-CoA + H+ + NADH ⇌ (S)-3-Hydroxydodecanoyl-CoA + NAD+ | cytosol | 1.1.1.35 | (WP_002858316.1 and unknown gene) or WP_002858316.1 | -
3-hydroxyacyl-CoA dehydrogenase (3-oxotetradecanoyl-CoA) | 3-Oxotetradecanoyl-CoA + H+ + NADH ⇌ (S)-3-Hydroxytetradecanoyl-CoA + NAD+ | cytosol | 1.1.1.35 | (WP_002858316.1 and unknown gene) or WP_002858316.1 | -
3-hydroxyacyl-CoA dehydrogenase (3-oxohexadecanoyl-CoA) | 3-oxopalmitoyl-CoA(4-) + H+ + NADH ⇌ (S)-3-Hydroxyhexadecanoyl-CoA + NAD+ | cytosol | 1.1.1.35 | (unknown gene and WP_002858316.1) or WP_002858316.1 | -
3-hydroxyacyl-CoA dehydrogenase (2-Methylacetoacetyl-CoA) | (2S,3S)-3-hydroxy-2-methylbutanoyl-CoA(4-) + NAD+ ⇌ 2-methylacetoacetyl-CoA(4-) + H+ + NADH | cytosol | 1.1.1.35 | (WP_002858316.1 and unknown gene) or WP_002858316.1 | -
3-hydroxyadipyl-CoA dehydrogenase (NADH) | (3S)-3-Hydroxyadipyl-CoA + NAD+ → H+ + NADH + 3-Oxoadipyl-CoA | cytosol | 1.1.1.35 | (unknown gene and WP_002858316.1) or WP_002858316.1 | -
beta-ketoacyl-ACP synthase | Acetyl-ACP + H+ + Malonyl-[acyl-carrier protein] → acyl carrier protein + Acetoacetyl-ACP + CO2 | cytosol | 2.3.1.41 | CJMHH4_RS01630 and (CJMHH4_RS07825 or CJMHH4_RS00940) | -
3-oxoacyl-[acyl-carrier-protein] reductase (n-C4:0) | Acetoacetyl-ACP + H+ + NADPH ⇌ (3R)-3-Hydroxyacyl-[acyl-carrier protein] + NADP+ | cytosol | 1.1.1.100 | (CJMHH4_RS07965 or CJMHH4_RS01665) or WP_002858551.1 | -
3-hydroxyacyl-[acyl-carrier-protein] dehydratase (n-C4:0) | (3R)-3-Hydroxyacyl-[acyl-carrier protein] → But-2-enoyl-[acyl-carrier protein] + H2O | cytosol | 4.2.1.59 | - | -
enoyl-[acyl-carrier-protein] reductase (NADH) (n-C4:0) | But-2-enoyl-[acyl-carrier protein] + H+ + NADH → Butyryl-ACP (n-C4:0ACP) + NAD+ | cytosol | 1.3.1.9 | CJMHH4_RS06325 | -
3-oxoacyl-[acyl-carrier-protein] synthase (n-C6:0) | Butyryl-ACP (n-C4:0ACP) + H+ + Malonyl-[acyl-carrier protein] → 3-Oxohexanoyl-[acyl-carrier protein] + acyl carrier protein + CO2 | cytosol | 2.3.1.41 | (CJMHH4_RS00940 or CJMHH4_RS07825) and CJMHH4_RS01630 | -
3-oxoacyl-[acyl-carrier-protein] reductase (n-C6:0) | 3-Oxohexanoyl-[acyl-carrier protein] + H+ + NADPH ⇌ (R)-3-Hydroxyhexanoyl-[acyl-carrier protein] + NADP+ | cytosol | 1.1.1.100 | (CJMHH4_RS07965 or CJMHH4_RS01665) or WP_002858551.1 | -
3-hydroxyacyl-[acyl-carrier-protein] dehydratase (n-C6:0) | (R)-3-Hydroxyhexanoyl-[acyl-carrier protein] → H2O + trans-Hex-2-enoyl-[acyl-carrier protein] | cytosol | 4.2.1.59 | - | -
enoyl-[acyl-carrier-protein] reductase (NADH) (n-C6:0) | H+ + NADH + trans-Hex-2-enoyl-[acyl-carrier protein] → Hexanoyl-ACP (n-C6:0ACP) + NAD+ | cytosol | 1.3.1.9 | CJMHH4_RS06325 | -
3-oxoacyl-[acyl-carrier-protein] synthase (n-C8:0) | H+ + Hexanoyl-ACP (n-C6:0ACP) + Malonyl-[acyl-carrier protein] → 3-Oxooctanoyl-[acyl-carrier protein] + acyl carrier protein + CO2 | cytosol | 2.3.1.41 | (CJMHH4_RS00940 or CJMHH4_RS07825) and CJMHH4_RS01630 | -
3-oxoacyl-[acyl-carrier-protein] reductase (n-C8:0) | 3-Oxooctanoyl-[acyl-carrier protein] + H+ + NADPH ⇌ (R)-3-Hydroxyoctanoyl-[acyl-carrier protein] + NADP+ | cytosol | 1.1.1.100 | (CJMHH4_RS07965 or CJMHH4_RS01665) or WP_002858551.1 | -
3-hydroxyacyl-[acyl-carrier-protein] dehydratase (n-C8:0) | (R)-3-Hydroxyoctanoyl-[acyl-carrier protein] → H2O + trans-Oct-2-enoyl-[acyl-carrier protein] | cytosol | 4.2.1.59 | - | -
enoyl-[acyl-carrier-protein] reductase (NADH) (n-C8:0) | H+ + NADH + trans-Oct-2-enoyl-[acyl-carrier protein] → NAD+ + Octanoyl-ACP (n-C8:0ACP) | cytosol | 1.3.1.9 | CJMHH4_RS06325 | -
3-oxoacyl-[acyl-carrier-protein] synthase (n-C10:0) | H+ + Malonyl-[acyl-carrier protein] + Octanoyl-ACP (n-C8:0ACP) → 3-Oxodecanoyl-[acyl-carrier protein] + acyl carrier protein + CO2 | cytosol | 2.3.1.41 | CJMHH4_RS01630 and (CJMHH4_RS00940 or CJMHH4_RS07825) | -
3-oxoacyl-[acyl-carrier-protein] reductase (n-C10:0) | 3-Oxodecanoyl-[acyl-carrier protein] + H+ + NADPH ⇌ (R)-3-Hydroxydecanoyl-[acyl-carrier protein] + NADP+ | cytosol | 1.1.1.100 | (CJMHH4_RS01665 or CJMHH4_RS07965) or WP_002858551.1 | -
3-hydroxyacyl-[acyl-carrier-protein] dehydratase (n-C10:0) | (R)-3-Hydroxydecanoyl-[acyl-carrier protein] → H2O + trans-Dec-2-enoyl-[acyl-carrier protein] | cytosol | 4.2.1.59 | - | -
enoyl-[acyl-carrier-protein] reductase (NADH) (n-C10:0) | H+ + NADH + trans-Dec-2-enoyl-[acyl-carrier protein] → Decanoyl-ACP (n-C10:0ACP) + NAD+ | cytosol | 1.3.1.9 | CJMHH4_RS06325 | -
3-oxoacyl-[acyl-carrier-protein] synthase (n-C12:0) | Decanoyl-ACP (n-C10:0ACP) + H+ + Malonyl-[acyl-carrier protein] → 3-Oxododecanoyl-[acyl-carrier protein] + acyl carrier protein + CO2 | cytosol | 2.3.1.41 | (CJMHH4_RS00940 or CJMHH4_RS07825) and CJMHH4_RS01630 | -
3-oxoacyl-[acyl-carrier-protein] reductase (n-C12:0) | 3-Oxododecanoyl-[acyl-carrier protein] + H+ + NADPH ⇌ (R)-3-Hydroxydodecanoyl-[acyl-carrier protein] + NADP+ | cytosol | 1.1.1.100 | (CJMHH4_RS07965 or CJMHH4_RS01665) or WP_002858551.1 | -
3-hydroxyacyl-[acyl-carrier-protein] dehydratase (n-C12:0) | (R)-3-Hydroxydodecanoyl-[acyl-carrier protein] → H2O + trans-Dodec-2-enoyl-[acyl-carrier protein] | cytosol | 4.2.1.59 | - | -
enoyl-[acyl-carrier-protein] reductase (NADH) (n-C12:0) | H+ + NADH + trans-Dodec-2-enoyl-[acyl-carrier protein] → Dodecanoyl-ACP (n-C12:0ACP) + NAD+ | cytosol | 1.3.1.9 | CJMHH4_RS06325 | -
Fatty acid biosynthesis (n-C18:0) | Acetoacetyl-ACP + 23 H+ + 7 Malonyl-[acyl-carrier protein] + 16 NADPH → 7 acyl carrier protein + 7 CO2 + 8 H2O + 16 NADP+ + Octadecanoyl-ACP (n-C18:0ACP) | cytosol | - | - | -
Fatty Acid Synthase Polyunsaturated Fatty Acid Biosynthesis | 3-Oxostearoyl-ACP + H+ + NADPH → 3-Hydroxystearoyl-ACP + NADP+ | cytosol | 2.3.1.85 | WP_002858551.1 | -

Genes: CJMHH4_RS01665, CJMHH4_RS07965, WP_002858551.1, CJMHH4_RS01630, CJMHH4_RS00940, CJMHH4_RS07825, CJMHH4_RS06325, WP_002858316.1